One subsystem of 371601.815 (emmamglass/ProbioticsAndWomensHealth), a genome-scale metabolic model of Bacteroides xylanisolvens: 6 reactions and 5 genes.
The model file names no subsystems; reactions are grouped by the subsystem or pathway that their identifiers have in BiGG, VMH, KEGG or MetaCyc, so a group may be only a fragment of its pathway.
The model names genes by KEGG entries, such as gtl:EP073_02575. These are probably homologs, not this organism's own genes.

- Butanal + NADH + H+ <-> n-Butanol + NAD in the cytosol. rxn02527 (EC 1.1.1.-), encoded by gtl:EP073_02575.
- NADPH + H+ + Butanal <-> NADP + n-Butanol in the cytosol. ENZRXN-201-RXN (EC 1.1.1.-), encoded by gtl:EP073_02575.
- 4-Hydroxybutanoate + Acetyl-CoA <-> 4-Hydroxybutyryl-CoA + Acetate in the cytosol. RXN-8889 (EC 2.8.3.-), encoded by cyj:Cyan7822_3550.
- (S)-2-Hydroxyglutarate + Acetyl-CoA <-> 2-Hydroxyglutaryl-CoA + Acetate in the cytosol. (E)-Glutaconate CoA-transferase (EC 2.8.3.12), encoded by acou:A5CBH24_21700.
- Butyrate + ATP <-> Butanoylphosphate + ADP in the cytosol. Atp:Butanoate 1-Phosphotransferase (EC 2.7.2.7), encoded by bxy:BXY_16850.
- Phosphate + Butyryl-CoA <-> Butanoylphosphate + CoA in the cytosol. Butanoyl-Coa:Phosphate Butanoyltransferase (EC 2.3.1.19), encoded by bth:BT_2551.

Subsystem: Butanoate metabolism